Cardiolipin Biosynthesis CL(16:1(9Z)/20:3(11Z,14Z,17Z)/16:1(9Z)/20:3(11Z,14Z,17Z)) (SMP0641789)

Organism: Rattus norvegicus
Category: Metabolite Pathway / Metabolic
Propagated by homology from SMP021081

Summary:
Cardiolipin (CL) is an important component of the inner mitochondrial membrane where it constitutes about 20% of the total lipid composition. It is essential for the optimal function of numerous enzymes that are involved in mitochondrial energy metabolism (Wikipedia). Cardiolipin biosynthesis occurs mainly in the mitochondria, but there also exists an alternative synthesis route for CDP-diacylglycerol that takes place in the endoplasmic reticulum. This second route may supplement this pathway. All membrane-localized enzymes are coloured dark green in the image. First, dihydroxyacetone phosphate (or glycerone phosphate) from glycolysis is used by the cytosolic enzyme glycerol-3-phosphate dehydrogenase [NAD(+)] to synthesize sn-glycerol 3-phosphate. Second, the mitochondrial outer membrane enzyme glycerol-3-phosphate acyltransferase esterifies an acyl-group to the sn-1 position of sn-glycerol 3-phosphate to form 1-acyl-sn-glycerol 3-phosphate (lysophosphatidic acid or LPA). Third, the enzyme 1-acyl-sn-glycerol-3-phosphate acyltransferase converts LPA into phosphatidic acid (PA or 1,2-diacyl-sn-glycerol 3-phosphate) by esterifying an acyl-group to the sn-2 position of the glycerol backbone. PA is then transferred to the inner mitochondrial membrane to continue cardiolipin synthesis. Fourth, magnesium-dependent phosphatidate cytidylyltransferase catalyzes the conversion of PA into CDP-diacylglycerol. Fifth, CDP-diacylglycerol--glycerol-3-phosphate 3-phosphatidyltransferase synthesizes phosphatidylglycerophosphate (PGP). Sixth, phosphatidylglycerophosphatase and protein-tyrosine phosphatase dephosphorylates PGP to form phosphatidylglycerol (PG). Last, cardiolipin synthase catalyzes the synthesis of cardiolipin by transferring a phosphatidyl group from a second CDP-diacylglycerol to PG. It requires a divalent metal cation cofactor.

References:
PMID 15057822, PMID 22673903, PMID 15489334, PMID 15632090